2014_09_15_model (marichards/methanococcus): Vitamin B6 metabolism
Organism: an organism or community that the file does not name
3 reactions and 3 genes.
The model file names no subsystems; reactions are grouped by the subsystem or pathway that their identifiers have in BiGG, VMH, KEGG or MetaCyc, so a group may be only a fragment of its pathway.

reaction | equation | compartment | EC | gene rule | PMID
O-Phospho-4-hydroxy-L-threonine phospho-lyase (adding water) | H2O + 4-Phosphonooxy-threonine => H + Phosphate + 4-Hydroxy-L-threonine | cytosol | 4.2.3.1 | mmp0135 | -
rxn05144 | L-Glutamine + Glyceraldehyde3-phosphate + D-Ribulose5-phosphate => 2 H + 3 H2O + Phosphate + L-Glutamate + Pyridoxal_phosphate | cytosol | - | mmp0103 or mmp1656 | -
rxn05116 | H + 2-Amino-3-oxo-4-phosphonooxybutyrate => CO2 + 3-Amino-2-oxopropyl_phosphate | cytosol | - | - | -